One subsystem of AGORA2 Escherichia coli KTE187, a genome-scale metabolic model of Escherichia coli KTE187, version 2.01: 20 reactions and 17 genes.

1. 1-deoxy-D-xylulose 5-phosphate synthase, EC 4.1.3.37
   Glyceraldehyde 3-phosphate + H+ + Pyruvate -> CO2 + 1-deoxy-D-xylulose 5-phosphate  (cytosol)
   Genes: 1181733.3.831.peg

2. 1-deoxy-D-xylulose reductoisomerase, reversible, EC 1.1.1.267
   1-deoxy-D-xylulose 5-phosphate + H+ + NADPH <-> 2-C-methyl-D-erythritol 4-phosphate + NADP+  (cytosol)
   Genes: A13K_RS19455 or WP_000811923.1

3. 2-C-methyl-D-erythritol 4-phosphate cytidylyltransferase, EC 2.7.7.60
   2-C-methyl-D-erythritol 4-phosphate + CTP + H+ -> 4-(cytidine 5-diphospho)-2-C-methyl-D-erythritol + Diphosphate  (cytosol)
   Genes: A13K_RS06755 or WP_000246149.1

4. 4-(cytidine 5-diphospho)-2-C-methyl-D-erythritol kinase, EC 2.7.1.148
   4-(cytidine 5-diphospho)-2-C-methyl-D-erythritol + ATP -> 2-phospho-4-(cytidine 5-diphospho)-2-C-methyl-D-erythritol + ADP + H+  (cytosol)
   Genes: A13K_RS14310

5. 2-C-methyl-D-erythritol 2,4-cyclodiphosphate synthase, EC 4.6.1.12
   2-phospho-4-(cytidine 5-diphospho)-2-C-methyl-D-erythritol -> 2-C-methyl-D-erythritol 2,4-cyclodiphosphate + CMP  (cytosol)
   Genes: A13K_RS06760 or WP_001219237.1

6. 2C-methyl-D-erythritol 2,4 cyclodiphosphate dehydratase, EC 1.17.7.1
   2-C-methyl-D-erythritol 2,4-cyclodiphosphate + NADH -> 1-hydroxy-2-methyl-2-(E)-butenyl 4-diphosphate + H2O + NAD+  (cytosol)
   Genes: A13K_RS07680

7. 1-hydroxy-2-methyl-2-(E)-butenyl 4-diphosphate reductase (dmpp), EC 1.17.1.2
   1-hydroxy-2-methyl-2-(E)-butenyl 4-diphosphate + H+ + NADH -> Dimethylallyl diphosphate + H2O + NAD+  (cytosol)
   Genes: A13K_RS20190 or WP_001166403.1

8. Dimethylallyl-diphosphate:aspulvinone-E dimethylallyltransferase
   Aspulvinone E + 2 Dimethylallyl diphosphate <-> Aspulvinone H + 2 Diphosphate  (cytosol)
   Genes: A13K_RS22090

9. 4-hydroxy-3-methylbut-2-enyl diphosphate reductase (NADP), reversible, EC 1.17.1.2
   1-hydroxy-2-methyl-2-(E)-butenyl 4-diphosphate + H+ + NADPH <-> Dimethylallyl diphosphate + H2O + NADP+  (cytosol)
   Genes: WP_001166403.1 or A13K_RS20190

10. dimethylallyl-diphosphate:leachianone-G 2-dimethylallyltransferase
   Dimethylallyl diphosphate + Leachianone G <-> Diphosphate + Sophoraflavanone G  (cytosol)
   Genes: A13K_RS21330

11. dimethylallyl-diphosphate:naringenin 8-dimethylallyltransferase
   Dimethylallyl diphosphate + Naringenin <-> Flavaprenin + Diphosphate  (cytosol)
   Genes: A13K_RS00300 or WP_001305044.1

12. 1-hydroxy-2-methyl-2-(E)-butenyl 4-diphosphate reductase (ipdp), EC 1.17.1.2
   1-hydroxy-2-methyl-2-(E)-butenyl 4-diphosphate + H+ + NADH -> H2O + Isopentenyl diphosphate + NAD+  (cytosol)
   Genes: A13K_RS20190 or WP_001166403.1

13. geranylgeranyltranstransferase, EC 2.5.1.81
   2-trans,6-trans,10-trans-geranylgeranyl diphosphate(3-) + Isopentenyl diphosphate -> all-trans-Pentaprenyl diphosphate + Diphosphate  (cytosol)
   Genes: A13K_RS04455

14. trans-pentaprenyltranstransferase, EC 2.5.1.90
   Isopentenyl diphosphate + all-trans-Pentaprenyl diphosphate -> all-trans-Hexaprenyl diphosphate + Diphosphate  (cytosol)
   Genes: A13K_RS04455

15. trans-hexaprenyltranstransferase, EC 2.5.1.30
   all-trans-Hexaprenyl diphosphate + Isopentenyl diphosphate -> all-trans-Heptaprenyl diphosphate + Diphosphate  (cytosol)
   Genes: A13K_RS04455

16. all-trans-Heptaprenyltransferase, EC 2.5.1.90
   all-trans-Heptaprenyl diphosphate + Isopentenyl diphosphate -> all-trans-Octaprenyl diphosphate + Diphosphate  (cytosol)
   Genes: A13K_RS04455

17. prenyl transferase, EC 2.5.1.30
   Farnesyl diphosphate + 4 Isopentenyl diphosphate -> all-trans-Heptaprenyl diphosphate + 4 Diphosphate  (cytosol)

18. isopentenyl-diphosphateNAD(P)+ oxidoreductase, EC 1.17.1.2
   1-hydroxy-2-methyl-2-(E)-butenyl 4-diphosphate + H+ + NADPH -> H2O + Isopentenyl diphosphate + NADP+  (cytosol)
   Genes: WP_001166403.1 or A13K_RS20190

19. S-prenyl-L-cysteine:oxygen oxidoreductase
   H2O + O2 + Prenyl-L-cysteine -> L-cysteine + Hydrogen peroxide + Prenal  (cytosol)
   Genes: WP_001443156.1

20. solanesyl-diphosphate:4-hydroxybenzoate nonaprenyltransferase
   4-hydroxybenzoate + all-trans-Nonaprenyl diphosphate; solanesyl diphosphate <-> Nonaprenyl-4-hydroxybenzoate + Diphosphate  (cytosol)
   Genes: A13K_RS22090

Genes: A13K_RS14310, A13K_RS22090, A13K_RS20190, WP_001166403.1, A13K_RS19455, WP_000811923.1, 1181733.3.831.peg, A13K_RS04455, A13K_RS21330, A13K_RS07680, A13K_RS06760, WP_001219237.1, A13K_RS06755, WP_000246149.1, A13K_RS00300, WP_001305044.1, WP_001443156.1

Subsystem: Terpenoid backbone biosynthesis